Valine, leucine and isoleucine biosynthesis in Syntrophobotulus glycolicus (strain DSM 8271 / FlGlyR)
Subsystem of Path2Models BMID000000141320, a genome-scale metabolic model of Syntrophobotulus glycolicus (strain DSM 8271 / FlGlyR). It holds 25 reactions and 31 genes.
The model assigns no subsystems; reactions are grouped by the KEGG pathway of their KEGG reaction, so a group may be only a fragment of its pathway. Arrows are two-way because the pipeline did not curate directions.

reaction | equation | compartment | EC | gene rule | PMID
R03898 | H2O + citraconate(2-) <-> D-erythro-3-methylmalate(2-) | intracellular | 4.2.1.35 | Sgly_2153 or Sgly_2154 | -
(2R,3S)-3-methylmalate:NAD+ oxidoreductase | NADH(2-) + CO(2) + 2-oxobutanoate <-> D-erythro-3-methylmalate(2-) + NAD(+) | intracellular | 1.1.1.85, 1.1.1.n5 | Sgly_2152 | -
3-Isopropylmalate:NAD+ oxidoreductase | H(+) + NADH(2-) + (2S)-2-isopropyl-3-oxosuccinate(2-) <-> NAD(+) + (2R,3S)-3-isopropylmalate(2-) | intracellular | 1.1.1.85 | Sgly_2152 or MetaCyc_GHJ4_2189_MONOMER | -
3-Isopropylmalate hydro-lyase | (2R,3S)-3-isopropylmalate(2-) <-> 2-isopropylmaleate(2-) + H2O | intracellular | 4.2.1.33 | Sgly_2153 or Sgly_2154 or MetaCyc_GHJ4_2190_MONOMER or MetaCyc_GHJ4_2191_MONOMER | -
2-Isopropylmalate hydro-lyase | (2S)-2-isopropylmalate(2-) <-> 2-isopropylmaleate(2-) + H2O | intracellular | 4.2.1.33 | Sgly_2153 or Sgly_2154 or MetaCyc_GHJ4_2190_MONOMER or MetaCyc_GHJ4_2191_MONOMER | -
L-leucine:NAD+ oxidoreductase (deaminating) | H(+) + NADH(2-) + NH4(+) + 4-methyl-2-oxopentanoate <-> L-leucine zwitterion + H2O + NAD(+) | intracellular | 1.4.1.9 | Sgly_2160 or Sgly_2865 | -
L-Leucine:2-oxoglutarate aminotransferase | 4-methyl-2-oxopentanoate + L-glutamate <-> L-leucine zwitterion + 2-oxoglutarate | intracellular | 2.6.1.42, 2.6.1.6, 2.6.1.67 | Sgly_2160 or Sgly_2865 or MetaCyc_GHJ4_2197_MONOMER | -
L-Valine:2-oxoglutarate aminotransferase | 3-methyl-2-oxobutanoate + L-glutamate <-> L-valine zwitterion + 2-oxoglutarate | intracellular | 2.6.1.42, 2.6.1.6 | Sgly_2160 or Sgly_2865 or MetaCyc_GHJ4_2197_MONOMER | -
L-Isoleucine:2-oxoglutarate aminotransferase | 2-oxoglutarate + L-isoleucine zwitterion <-> (S)-3-methyl-2-oxovalerate + L-glutamate | intracellular | 2.6.1.42, 2.6.1.67 | Sgly_2160 or Sgly_2865 or MetaCyc_GHJ4_2197_MONOMER | -
(R)-2,3-Dihydroxy-3-methylpentanoate hydro-lyase | H2O + (S)-3-methyl-2-oxovalerate <-> (2R,3R)-2,3-dihydroxy-3-methylpentanoate | intracellular | 4.2.1.9 | Sgly_2159 or MetaCyc_GHJ4_2196_MONOMER | -
(R)-2,3-Dihydroxy-3-methylpentanoate:NADP+ oxidoreductase (isomerizing) | H(+) + (R)-3-hydroxy-3-methyl-2-oxopentanoate + NADPH <-> (2R,3R)-2,3-dihydroxy-3-methylpentanoate + NADP(+) | intracellular | 1.1.1.86 | Sgly_2156 | -
(R)-2,3-Dihydroxy-3-methylbutanoate:NADP+ oxidoreductase (isomerizing) | H(+) + 3-hydroxy-3-methyl-2-oxobutanoate + NADPH <-> NADP(+) + 2,3-dihydroxy-3-methylbutanoate | intracellular | 1.1.1.86 | Sgly_2156 | -
2,3-Dihydroxy-3-methylbutanoate hydro-lyase | 2,3-dihydroxy-3-methylbutanoate <-> H2O + 3-methyl-2-oxobutanoate | intracellular | 4.2.1.9 | Sgly_2159 or MetaCyc_GHJ4_2196_MONOMER | -
acetyl-CoA:3-methyl-2-oxobutanoate C-acetyltransferase (thioester-hydrolysing, carboxymethyl-forming) | H2O + acetyl-CoA(4-) + 3-methyl-2-oxobutanoate <-> H(+) + CoA + (2S)-2-isopropylmalate(2-) | intracellular | 2.3.3.13, 4.1.3.12 | Sgly_2155 or Sgly_2170 or Sgly_2475 or Sgly_2832 or MetaCyc_GHJ4_2192_MONOMER or MetaCyc_GHJ4_2207_MONOMER or MetaCyc_GHJ4_2895_MONOMER | -
L-Valine:pyruvate aminotransferase | 3-methyl-2-oxobutanoate + L-alanine zwitterion <-> L-valine zwitterion + pyruvate | intracellular | 2.6.1.66 | Sgly_2160 or Sgly_2865 or MetaCyc_GHJ4_1341_MONOMER | -
pyruvate:2-oxobutanoate acetaldehydetransferase (decarboxylating) | H(+) + 2-oxobutanoate + pyruvate <-> (S)-2-hydroxy-2-ethyl-3-oxobutanoate + CO(2) | intracellular | 2.2.1.6, 4.1.3.18 | Sgly_2111 or Sgly_2112 or Sgly_2157 or Sgly_2158 or MetaCyc_GHJ4_2143_MONOMER or MetaCyc_GHJ4_2144_MONOMER or MetaCyc_GHJ4_2194_MONOMER or MetaCyc_GHJ4_2195_MONOMER or MetaCyc_GHJ4_3156_MONOMER | -
(S)-2-Aceto-2-hydroxybutanoate:NADP+ oxidoreductase (isomerizing) | (S)-2-hydroxy-2-ethyl-3-oxobutanoate <-> (R)-3-hydroxy-3-methyl-2-oxopentanoate | intracellular | 1.1.1.86, 5.4.99.3 | Sgly_2156 | -
pyruvate:pyruvate acetaldehydetransferase (decarboxylating) | H(+) + 2 pyruvate <-> CO(2) + 2-acetyllactate | intracellular | 2.2.1.6, 4.1.3.18 | Sgly_2111 or Sgly_2112 or Sgly_2157 or Sgly_2158 or MetaCyc_GHJ4_2143_MONOMER or MetaCyc_GHJ4_2144_MONOMER or MetaCyc_GHJ4_2194_MONOMER or MetaCyc_GHJ4_2195_MONOMER or MetaCyc_GHJ4_3156_MONOMER | -
2-Acetolactate methylmutase | 3-hydroxy-3-methyl-2-oxobutanoate <-> 2-acetyllactate | intracellular | 1.1.1.86, 5.4.99.3 | Sgly_2156 | -
R01652 | H(+) + (2S)-2-isopropyl-3-oxosuccinate(2-) <-> CO(2) + 4-methyl-2-oxopentanoate | intracellular | 1.1.1.85 | Sgly_2152 | -
R07399 | H2O + acetyl-CoA(4-) + pyruvate <-> H(+) + CoA + D-citramalate(2-) | intracellular | 2.3.1.182 | MetaCyc_GHJ4_755_MONOMER or MetaCyc_GHJ4_2533_MONOMER | -
(R)-2-Methylmalate hydro-lyase | H2O + citraconate(2-) <-> D-citramalate(2-) | intracellular | 4.2.1.35 | Sgly_2153 or Sgly_2154 | -
L-Valine:NAD+ oxidoreductase(deaminating) | H(+) + NADH(2-) + NH4(+) + 3-methyl-2-oxobutanoate <-> L-valine zwitterion + H2O + NAD(+) | intracellular | 1.4.1.23, 1.4.1.9 | Sgly_2160 or Sgly_2865 | -
L-Isoleucine:NAD+ oxidoreductase(deaminating) | H2O + L-isoleucine zwitterion + NAD(+) <-> H(+) + NADH(2-) + NH4(+) + (S)-3-methyl-2-oxovalerate | intracellular | 1.4.1.9 | Sgly_2160 or Sgly_2865 | -
L-threonine ammonia-lyase (2-oxobutanoate-forming) | NH4(+) + 2-oxobutanoate <-> L-threonine zwitterion | intracellular | 4.3.1.19 | - | -

Genes: Sgly_2160, Sgly_2865, MetaCyc_GHJ4_2197_MONOMER, Sgly_2153, Sgly_2154, Sgly_2152, Sgly_2156, MetaCyc_GHJ4_2190_MONOMER, MetaCyc_GHJ4_2191_MONOMER, MetaCyc_GHJ4_2189_MONOMER, Sgly_2155, Sgly_2170, Sgly_2475, Sgly_2832, MetaCyc_GHJ4_2192_MONOMER, MetaCyc_GHJ4_2207_MONOMER, MetaCyc_GHJ4_2895_MONOMER, Sgly_2159, MetaCyc_GHJ4_2196_MONOMER, Sgly_2111, Sgly_2112, Sgly_2157, Sgly_2158, MetaCyc_GHJ4_2143_MONOMER, MetaCyc_GHJ4_2144_MONOMER, MetaCyc_GHJ4_2194_MONOMER, MetaCyc_GHJ4_2195_MONOMER, MetaCyc_GHJ4_3156_MONOMER, MetaCyc_GHJ4_1341_MONOMER, MetaCyc_GHJ4_755_MONOMER, MetaCyc_GHJ4_2533_MONOMER